147802.91 (emmamglass/ProbioticsAndWomensHealth): Starch and sucrose metabolism
Organism: Lactobacillus iners
10 reactions and 13 genes.
The model file names no subsystems; reactions are grouped by the subsystem or pathway that their identifiers have in BiGG, VMH, KEGG or MetaCyc, so a group may be only a fragment of its pathway.
Gene identifiers with a prefix, such as lamy:B1745_04870, appear to be sequence matches in KEGG and can belong to other species.

- H2O + Sucrose <=> FRUCTOSE + ALPHA-D-GLUCOSE in the cytosol. R06088 (EC 3.2.1.20, 3.2.1.26, 3.2.1.48), encoded by lamy:B1745_04870 or lcr:LCRIS_01897 or lhd:HUO_01730.
- Maltose + H2O <=> 2 ALPHA-D-GLUCOSE in the cytosol. maltose glucohydrolase (EC 3.2.1.20), encoded by lamy:B1745_04870 or lcr:LCRIS_01897 or lhd:HUO_01730.
- Brachiose + H2O <=> beta-D-Glucose + ALPHA-D-GLUCOSE in the cytosol. Isomaltose 6-alpha-D-glucanohydrolase (EC 3.2.1.10), encoded by cbe:Cbei_0735 or lga:LGAS_0518.
- maltose-6-phosphate + H2O <=> 6-O-phosphonato-alpha-D-glucopyranose + ALPHA-D-GLUCOSE in the cytosol. Maltose-6'-phosphate 6-phosphoglucohydrolase (EC 3.2.1.122), encoded by ljh:LJP_1572c.
- Trehalose 6-phosphate + H2O <=> ALPHA-D-GLUCOSE + 6-O-phosphonato-alpha-D-glucopyranose in the cytosol. Alpha,Alpha-Trehalose-6-Phosphate Phosphoglucohydrolase (EC 3.2.1.122), encoded by ljh:LJP_1572c.
- beta-D-Glucose 1-phosphate + ALPHA-D-GLUCOSE => Phosphate + Maltose in the cytosol. Maltose:phosphate 1-beta-D-glucosyltransferase (EC 2.4.1.8), encoded by lamy:B1745_06770.
- Maltose + Protein N-pros-phosphohistidine <=> maltose-6-phosphate + Protein histidine in the cytosol. Protein-N(pai)-phosphohistidine:sugar N(pai)-phosphotransferase (EC 2.7.1.69), encoded by lpw:LpgJCM5343_15860 or lpw:LpgJCM5343_15830.
- TRHL + Protein N-pros-phosphohistidine <=> Trehalose 6-phosphate + Protein histidine in the cytosol. rxn11965 (EC 2.7.1.69), encoded by lpw:LpgJCM5343_15830.
- Amylose + Glucose-1-phosphate <=> Starch + Phosphate in the cytosol. 1,4-alpha-D-Glucan:orthophosphate alpha-D-glucosyltransferase (EC 2.4.1.1), encoded by lac:LBA1710 or lam:LA2_02565.
- beta-D-Glucose 1-phosphate <=> beta-D-Glucose 6-phosphate in the cytosol. beta-D-Glucose 1-phosphate 1,6-phosphomutase (EC 5.4.2.6), encoded by rhoz:GXP67_35640 or ljo:LJ_0214.

Genes: lamy:B1745_04870, lcr:LCRIS_01897, lhd:HUO_01730, cbe:Cbei_0735, lga:LGAS_0518, ljh:LJP_1572c, lpw:LpgJCM5343_15860, lpw:LpgJCM5343_15830, lamy:B1745_06770, lac:LBA1710, lam:LA2_02565, rhoz:GXP67_35640, ljo:LJ_0214